Glutamate metabolism in an organism or community that the file does not name
Subsystem of bin_38 (msysbio/microbetag), a genome-scale metabolic model of an organism or community that the file does not name. It holds 4 reactions and 5 genes.
The model file names no subsystems; reactions are grouped by the subsystem or pathway that their identifiers have in BiGG, VMH, KEGG or MetaCyc, so a group may be only a fragment of its pathway.

1. Glutamine synthetase (GLNS), EC 6.3.1.2
   ATP + L-Glutamate + Ammonium -> ADP + L-Glutamine + H+ + Phosphate  (cytosol)
   Genes: scnpilot_p_inoc_scaffold_148_64897_66306__

2. Glutamate synthase (NADPH) (GLUSy), EC 1.4.1.13
   2-Oxoglutarate + L-Glutamine + H+ + NADPH -> 2 L-Glutamate + NADP+  (cytosol)
   Genes: scnpilot_p_inoc_scaffold_148_1360_2805__ and scnpilot_p_inoc_scaffold_148_2903_7453__

3. Glutamate dehydrogenase  NAD (GLUDxi), EC 1.4.1.2, 1.4.1.3, 1.4.1.4
   L-Glutamate + H2O + NAD+ <-> 2-Oxoglutarate + H+ + NADH + Ammonium  (cytosol)
   Genes: scnpilot_p_inoc_scaffold_360_62366_67345__

4. Glutamate dehydrogenase (NADP) (GLUDy), EC 1.4.1.13, 1.4.1.3, 1.4.1.4
   L-Glutamate + H2O + NADP+ <-> 2-Oxoglutarate + H+ + NADPH + Ammonium  (cytosol)
   Genes: scnpilot_p_inoc_scaffold_38_13263_14612__ or (scnpilot_p_inoc_scaffold_148_1360_2805__ and scnpilot_p_inoc_scaffold_148_2903_7453__)